AGORA2 Enterococcus faecium 7330884 2: Tyrosine metabolism
Organism: Enterococcus faecium 7330884 2
5 reactions and 8 genes.

1. 3-Hydroxy-L-Tyrosine Carboxy-Lyase, EC 4.1.1.28
   L-dopa + H+ → CO2 + Dopamine  (cytosol)
   Genes: 1157423.3.304.peg or 1157423.3.371.peg
   MetaNetX MNXR94896

2. prephenate dehydrogenase, EC 1.3.1.12
   NAD+ + Prephenate → 3-(4-hydroxyphenyl)pyruvate + CO2 + NADH  (cytosol)
   Genes: 1157423.3.1187_15.peg
   MetaNetX MNXR4402

3. Tyrosine Transaminase, EC 2.6.1.1, 2.6.1.5, 2.6.1.57, 2.6.1.9
   2-Oxoglutarate + L-tyrosine ⇌ 3-(4-hydroxyphenyl)pyruvate + L-glutamate  (cytosol)
   Genes: 1157423.3.1784_21.peg or 1157423.3.1930_21.peg or 1157423.3.2128_21.peg or 1157423.3.774_21.peg
   KEGG R00734; MetaNetX MNXR105000

4. PrephenateNADP+ oxidoreductase(decarboxylating), EC 1.3.1.13
   NADP+ + Prephenate → 3-(4-hydroxyphenyl)pyruvate + CO2 + NADPH  (cytosol)
   Genes: SEM_RS09030
   MetaNetX MNXR4403

5. L-Tyrosine Carboxy-Lyase, EC 4.1.1.25, 4.1.1.28
   H+ + L-tyrosine → CO2 + Tyramine  (cytosol)
   Genes: 1157423.3.304.peg or 1157423.3.371.peg
   KEGG R00736; MetaNetX MNXR104990

Genes: 1157423.3.304.peg, 1157423.3.371.peg, 1157423.3.1187_15.peg, SEM_RS09030, 1157423.3.1784_21.peg, 1157423.3.1930_21.peg, 1157423.3.2128_21.peg, 1157423.3.774_21.peg